Reactions with no subsystem in Apilactobacillus kunkeei DSM 12361 = ATCC 700308 (part 2 of 2)
Subsystem of Lactobacillus kunkeei DSM 12361 = ATCC 700308 (Tjmoutinho/Lactobacillus), a genome-scale metabolic model of Apilactobacillus kunkeei DSM 12361 = ATCC 700308. It holds 246 reactions and 166 genes.

121. 4-methyl-trans-hex-2-enoyl-ACP:NAD+ oxidoreductase (A-specific) (rxn05433_c), EC 1.3.1.0
   NADH + H+ + 4-methyl-trans-hex-2-enoyl-ACP → NAD + 4-methyl-hexanoyl-ACP  (cytosol)
   Genes: 1423768_._3_._peg_._1123

122. 4-methyl-hexanoyl-ACP:malonyl-[acyl-carrier-protein] C-acyltransferase (decarboxylating) (rxn05363_c), EC 2.3.1.0
   Malonyl-acyl-carrierprotein- + 4-methyl-hexanoyl-ACP → CO2 + ACP + 6-methyl-3-oxo-octanoyl-ACP  (cytosol)
   Genes: 1423768_._3_._peg_._1120 and 1423768_._3_._peg_._1132

123. 6-methyl-3-oxo-octanoyl-ACP:NADP+ oxidoreductase (rxn05364_c), EC 1.1.1.0
   NADPH + H+ + 6-methyl-3-oxo-octanoyl-ACP → NADP + 6-methyl-3-hydroxy-octanoyl-ACP  (cytosol)

124. 6-methyl-3-hydroxy-octanoyl-ACP hydro-lyase (rxn05365_c), EC 4.2.1.0
   6-methyl-3-hydroxy-octanoyl-ACP → H2O + 6-methyl-trans-oct-2-enoyl-ACP  (cytosol)

125. 6-methyl-trans-oct-2-enoyl-ACP:NAD+ oxidoreductase (A-specific) (rxn05434_c), EC 1.3.1.0
   NADH + H+ + 6-methyl-trans-oct-2-enoyl-ACP → NAD + 6-methyl-octanoyl-ACP  (cytosol)
   Genes: 1423768_._3_._peg_._1123

126. 6-methyl-octanoyl-ACP:malonyl-[acyl-carrier-protein] C-acyltransferase (decarboxylating) (rxn05367_c), EC 2.3.1.0
   Malonyl-acyl-carrierprotein- + 6-methyl-octanoyl-ACP → CO2 + ACP + 8-methyl-3-oxo-decanoyl-ACP  (cytosol)
   Genes: 1423768_._3_._peg_._1120 and 1423768_._3_._peg_._1132

127. 8-methyl-3-oxo-decanoyl-ACP:NADP+ oxidoreductase (rxn05368_c), EC 1.1.1.0
   NADPH + H+ + 8-methyl-3-oxo-decanoyl-ACP → NADP + 8-methyl-3-hydroxy-decanoyl-ACP  (cytosol)

128. 8-methyl-3-hydroxy-decanoyl-ACP hydro-lyase (rxn05369_c), EC 4.2.1.0
   8-methyl-3-hydroxy-decanoyl-ACP → H2O + 8-methyl-trans-dec-2-enoyl-ACP  (cytosol)

129. 8-methyl-trans-dec-2-enoyl-ACP:NAD+ oxidoreductase (A-specific) (rxn05435_c), EC 1.3.1.0
   NADH + H+ + 8-methyl-trans-dec-2-enoyl-ACP → NAD + 8-methyl-decanoyl-ACP  (cytosol)
   Genes: 1423768_._3_._peg_._1123

130. 8-methyl-decanoyl-ACP:malonyl-[acyl-carrier-protein] C-acyltransferase (decarboxylating) (rxn05371_c), EC 2.3.1.0
   Malonyl-acyl-carrierprotein- + 8-methyl-decanoyl-ACP → CO2 + ACP + 10-methyl-3-oxo-dodecanoyl-ACP  (cytosol)
   Genes: 1423768_._3_._peg_._1120 and 1423768_._3_._peg_._1132

131. 10-methyl-3-oxo-dodecanoyl-ACP:NADP+ oxidoreductase (rxn05372_c), EC 1.1.1.0
   NADPH + H+ + 10-methyl-3-oxo-dodecanoyl-ACP → NADP + 10-methyl-3-hydroxy-dodecanoyl-ACP  (cytosol)

132. 10-methyl-3-hydroxy-dodecanoyl-ACP hydro-lyase (rxn05373_c), EC 4.2.1.0
   10-methyl-3-hydroxy-dodecanoyl-ACP → H2O + 10-methyl-trans-dodec-2-enoyl-ACP  (cytosol)

133. 10-methyl-trans-dodec-2-enoyl-ACP:NAD+ oxidoreductase (A-specific) (rxn05436_c), EC 1.3.1.0
   NADH + H+ + 10-methyl-trans-dodec-2-enoyl-ACP → NAD + 10-methyl-dodecanoyl-ACP  (cytosol)
   Genes: 1423768_._3_._peg_._1123

134. 10-methyl-dodecanoyl-ACP:malonyl-[acyl-carrier-protein] C-acyltransferase (decarboxylating) (rxn05375_c), EC 2.3.1.0
   Malonyl-acyl-carrierprotein- + 10-methyl-dodecanoyl-ACP → CO2 + ACP + 12-methyl-3-oxo-tetra-decanoyl-ACP  (cytosol)
   Genes: 1423768_._3_._peg_._1120 and 1423768_._3_._peg_._1132

135. 12-methyl-3-oxo-tetra-decanoyl-ACP:NADP+ oxidoreductase (rxn05376_c), EC 1.1.1.0
   NADPH + H+ + 12-methyl-3-oxo-tetra-decanoyl-ACP → NADP + 12-methyl-3-hydroxy-tetra-decanoyl-ACP  (cytosol)

136. 12-methyl-3-hydroxy-tetra-decanoyl-ACP hydro-lyase (rxn05377_c), EC 4.2.1.0
   12-methyl-3-hydroxy-tetra-decanoyl-ACP → H2O + 12-methyl-trans-tetra-dec-2-enoyl-ACP  (cytosol)

137. 12-methyl-trans-tetra-dec-2-enoyl-ACP:NAD+ oxidoreductase (A-specific) (rxn05437_c), EC 1.3.1.0
   NADH + H+ + 12-methyl-trans-tetra-dec-2-enoyl-ACP → NAD + 12-methyl-tetra-decanoyl-ACP  (cytosol)
   Genes: 1423768_._3_._peg_._1123

138. 12-methyl-tetra-decanoyl-ACP:malonyl-[acyl-carrier-protein] C-acyltransferase (decarboxylating) (rxn05379_c), EC 2.3.1.0
   Malonyl-acyl-carrierprotein- + 12-methyl-tetra-decanoyl-ACP → CO2 + ACP + 14-methyl-3-oxo-hexa-decanoyl-ACP  (cytosol)
   Genes: 1423768_._3_._peg_._1120 and 1423768_._3_._peg_._1132

139. 14-methyl-3-oxo-hexa-decanoyl-ACP:NADP+ oxidoreductase (rxn05380_c), EC 1.1.1.0
   NADPH + H+ + 14-methyl-3-oxo-hexa-decanoyl-ACP → NADP + 14-methyl-3-hydroxy-hexa-decanoyl-ACP  (cytosol)

140. 14-methyl-3-hydroxy-hexa-decanoyl-ACP hydro-lyase (rxn05381_c), EC 4.2.1.0
   14-methyl-3-hydroxy-hexa-decanoyl-ACP → H2O + 14-methyl-trans-hexa-dec-2-enoyl-ACP  (cytosol)

141. 14-methyl-trans-hexa-dec-2-enoyl-ACP:NAD+ oxidoreductase (A-specific) (rxn05438_c), EC 1.3.1.0
   NADH + H+ + 14-methyl-trans-hexa-dec-2-enoyl-ACP → NAD + 14-methyl-hexa-decanoyl-ACP  (cytosol)
   Genes: 1423768_._3_._peg_._1123

142. DNA replication (rxn13783_c)
   → DNA replication  (cytosol)
   Genes: 1423768_._3_._peg_._1 and 1423768_._3_._peg_._11 and 1423768_._3_._peg_._2 and 1423768_._3_._peg_._360 and 1423768_._3_._peg_._366 and 1423768_._3_._peg_._596 and 1423768_._3_._peg_._6 and 1423768_._3_._peg_._614 and 1423768_._3_._peg_._615 and 1423768_._3_._peg_._669 and 1423768_._3_._peg_._684 and 1423768_._3_._peg_._7 and 1423768_._3_._peg_._726 and 1423768_._3_._peg_._739 and 1423768_._3_._peg_._748 and 1423768_._3_._peg_._749 and 1423768_._3_._peg_._754 and 1423768_._3_._peg_._838 and 1423768_._3_._peg_._943

143. ATP:guanidinoethyyl-methyl-phosphate phosphotransferase (rxn03046_c), EC 2.7.3.7
   ATP + Guanidinoethyl methyl phosphate ⇌ ADP + H+ + N'-Phosphoguanidinoethyl methyl phosphate  (cytosol)
   Genes: 1423768_._3_._peg_._278

144. ATP:D-ribose-5-phosphate 1-phosphotransferase (rxn00771_c), EC 2.7.1.18
   ATP + H+ + ribose-5-phosphate ⇌ ADP + Ribose 1,5-bisphosphate  (cytosol)
   Genes: 1423768_._3_._peg_._461

145. isohexadecanoyl-phosphatidate cytidylyltransferase (rxn10225_c), EC 2.7.7.41
   CTP + 1,2-diisohexadecanoyl-sn-glycerol 3-phosphate ⇌ PPi + H+ + CDP-1,2-diisohexadecanoylglycerol  (cytosol)
   Genes: 1423768_._3_._peg_._806

146. rxn03463 (rxn03463_c), EC 2.4.99.8
   CMP-N-acetylneuraminate + GT1a ⇌ CMP + H+ + GQ1  (cytosol)
   Genes: 1423768_._3_._peg_._690

147. ATP:nucleoside-phosphate phosphotransferase (rxn05814_c), EC 2.7.4.4
   ATP + Nucleoside phosphate ⇌ ADP + NDP  (cytosol)
   Genes: 1423768_._3_._peg_._687

148. CDP-diacylglycerol synthetase (n-C14:1) (rxn08308_c), EC 2.7.7.41
   CTP + 1,2-ditetradec-7-enoyl-sn-glycerol 3-phosphate ⇌ PPi + H+ + CDP-1,2-ditetradec-7-enoylglycerol  (cytosol)
   Genes: 1423768_._3_._peg_._806

149. rxn03185 (rxn03185_c), EC 2.4.99.8
   CMP-N-acetylneuraminate + GD1a ⇌ CMP + H+ + GT1b  (cytosol)
   Genes: 1423768_._3_._peg_._690

150. rxn02687 (rxn02687_c), EC 1.1.1.379, 1.2.1.-
   NAD + (R)-Mandelate ⇌ NADH + H+ + Benzoylformate  (cytosol)
   Genes: 1423768_._3_._peg_._1067

151. ATP:sedoheptulose 1-phosphotransferase (rxn02703_c), EC 2.7.1.3
   ATP + Volemulose ⇌ ADP + Sedoheptulose 1-phosphate  (cytosol)
   Genes: 1423768_._3_._peg_._1017

152. reduced-riboflavin:NAD+ oxidoreductase (rxn08521_c), EC 1.5.1.30, 1.5.1.41
   NADH + 2 H+ + Riboflavin ⇌ NAD + Reduced riboflavin  (cytosol)
   Genes: 1423768_._3_._peg_._693

153. 2-Acetolactate carboxy-lyase (rxn02113_c), EC 4.1.1.5
   H+ + ALCTT → CO2 + ACTN  (cytosol)
   Genes: 1423768_._3_._peg_._1215

154. NAD kinase (dTTP) (rxn10060_c), EC 2.7.1.23
   NAD + TTP ⇌ NADP + H+ + dTDP  (cytosol)
   Genes: 1423768_._3_._peg_._889

155. methionyl aminopeptidase (rxn12638_c)
   H2O + gly-pro-L → Glycine + L-Proline  (cytosol)
   Genes: 1423768_._3_._peg_._1096

156. isotetradecanoyl-phosphatidate cytidylyltransferase (rxn10222_c), EC 2.7.7.41
   CTP + 1,2-diisotetradecanoyl-sn-glycerol 3-phosphate ⇌ PPi + H+ + CDP-1,2-diisotetradecanoylglycerol  (cytosol)
   Genes: 1423768_._3_._peg_._806

157. lactate oxidation (rxn08792_c), EC 1.1.2.3
   L-Lactate + Ubiquinone-8 → Pyruvate + Ubiquinol-8  (cytosol)
   Genes: 1423768_._3_._peg_._310 or 1423768_._3_._peg_._573

158. 2-Acetolactate pyruvate-lyase (carboxylating) (rxn02185_c), EC 2.2.1.6
   TPP + ALCTT ⇌ Pyruvate + 2-Hydroxyethyl-ThPP  (cytosol)
   Genes: 1423768_._3_._peg_._1229

159. Biuret amidohydrolase (rxn03848_c), EC 3.5.1.84
   H2O + H+ + Biuret ⇌ CO2 + NH3 + Urea  (cytosol)
   Genes: 1423768_._3_._peg_._851

160. 14-methyl-trans-pentadec-2-enoyl-ACP:NAD+ oxidoreductase (A-specific) (rxn05450_c), EC 1.3.1.0
   NADH + H+ + 14-methyl-trans-pentadec-2-enoyl-ACP → NAD + 14-methyl-pentadecanoyl-ACP  (cytosol)
   Genes: 1423768_._3_._peg_._1123

161. Undecaprenyl-diphospho-N-acetylmuramoyl-(N-acetylglucosamine)- (rxn03406_c), EC 6.3.1.2
   ATP + NH3 + Undecaprenyl-diphospho-N-acetylmuramoyl-(N-acetylglucosamine)-L-alanyl-D-glutamyl-L-lysyl-D-alanyl-D-alanine → ADP + Phosphate + H+ + Undecaprenyl-diphospho-N-acetylmuramoyl-(N-acetylglucosamine)-L-alanyl-D-glutaminyl-L-lysyl-D-alanyl-D-alanine  (cytosol)
   Genes: 1423768_._3_._peg_._701

162. 10-methyl-trans-undec-2-enoyl-ACP:NAD+ oxidoreductase (A-specific) (rxn05448_c), EC 1.3.1.0
   NADH + H+ + 10-methyl-trans-undec-2-enoyl-ACP → NAD + 10-methyl-undecanoyl-ACP  (cytosol)
   Genes: 1423768_._3_._peg_._1123

163. 10-methyl-undecanoyl-ACP:malonyl-[acyl-carrier-protein] C-acyltransferase (decarboxylating) (rxn05425_c), EC 2.3.1.0
   Malonyl-acyl-carrierprotein- + 10-methyl-undecanoyl-ACP → CO2 + ACP + 12-methyl-3-oxo-tridecanoyl-ACP  (cytosol)
   Genes: 1423768_._3_._peg_._1120 and 1423768_._3_._peg_._1132

164. 6-methyl-trans-hept-2-enoyl-ACP:NAD+ oxidoreductase (A-specific) (rxn05446_c), EC 1.3.1.0
   NADH + H+ + 6-methyl-trans-hept-2-enoyl-ACP → NAD + 6-methyl-heptanoyl-ACP  (cytosol)
   Genes: 1423768_._3_._peg_._1123

165. 6-methyl-heptanoyl-ACP:malonyl-[acyl-carrier-protein] C-acyltransferase (decarboxylating) (rxn05417_c), EC 2.3.1.0
   Malonyl-acyl-carrierprotein- + 6-methyl-heptanoyl-ACP → CO2 + ACP + 8-methyl-3-oxo-nonanoyl-ACP  (cytosol)
   Genes: 1423768_._3_._peg_._1120 and 1423768_._3_._peg_._1132

166. guanylate kinase (GMP:dATP) (rxn09562_c)
   H+ + dATP + GMP ⇌ GDP + dADP  (cytosol)
   Genes: 1423768_._3_._peg_._687

167. rxn03282 (rxn03282_c), EC 1.1.1.1
   NAD + 5beta-Cholestane-3alpha,7alpha,26-triol ⇌ NADH + H+ + 3alpha,7alpha-Dihydroxy-5beta-cholestan-26-al  (cytosol)
   Genes: 1423768_._3_._peg_._1011 or 1423768_._3_._peg_._1298 or 1423768_._3_._peg_._150

168. RNA transcription (rxn13784_c)
   → RNA transcription  (cytosol)
   Genes: 1423768_._3_._peg_._1360 and 1423768_._3_._peg_._54 and 1423768_._3_._peg_._55 and 1423768_._3_._peg_._670 and 1423768_._3_._peg_._760 and 1423768_._3_._peg_._801 and 1423768_._3_._peg_._955 and 1423768_._3_._peg_._987 and 1423768_._3_._peg_._988

169. N-Methylhexanamide amidohydrolase (rxn02584_c), EC 3.5.1.39
   H2O + N-Methylhexanamide ⇌ Methanamine + Hexanoate  (cytosol)
   Genes: 1423768_._3_._peg_._513

170. CDP-diacylglycerol synthetase (n-C12:0) (rxn08306_c), EC 2.7.7.41
   CTP + 1,2-didodecanoyl-sn-glycerol 3-phosphate ⇌ PPi + H+ + CDP-1,2-didodecanoylglycerol  (cytosol)
   Genes: 1423768_._3_._peg_._806

171. Acetyl-CoA:maltose O-acetyltransferase (rxn01133_c), EC 2.3.1.79
   Acetyl-CoA + Maltose → CoA + Acetyl-maltose  (cytosol)
   Genes: 1423768_._3_._peg_._1099

172. aminopeptidase (rxn12643_c), EC 3.4.13.18
   H2O + Ala-Leu → L-Alanine + L-Leucine  (cytosol)
   Genes: 1423768_._3_._peg_._1096

173. isotetradecanoyl-lipoteichoic acid synthesis (n=24), linked, unsubstituted (rxn10294_c), EC 2.7.8.12
   24 CDPglycerol + Diglucosyl-1,2 diisotetradecanoylglycerol ⇌ 24 CMP + 24 H+ + Isotetradecanoyllipoteichoic acid (n=24), linked, unsubstituted  (cytosol)
   Genes: 1423768_._3_._peg_._773

174. isotetradecanoyl-lipoteichoic acid synthesis (n=24), linked, glucose substituted (rxn10303_c), EC 2.4.1.52
   24 UDP-glucose + Isotetradecanoyllipoteichoic acid (n=24), linked, unsubstituted ⇌ 24 UDP + Isotetradecanoyllipoteichoic acid (n=24), linked, glucose substituted  (cytosol)
   Genes: 1423768_._3_._peg_._1178 or 1423768_._3_._peg_._229 or 1423768_._3_._peg_._230

175. Secondary_alcohol:NAD+ oxidoreductase (rxn05872_c), EC 1.1.1.1
   NAD + Secondary alcohol ⇌ NADH + H+ + Ketone  (cytosol)
   Genes: 1423768_._3_._peg_._1011 or 1423768_._3_._peg_._1298 or 1423768_._3_._peg_._150

176. Protein biosynthesis (rxn13782_c)
   → Protein biosynthesis  (cytosol)
   Genes: (1423768_._3_._peg_._347 or 1423768_._3_._peg_._710) and 1423768_._3_._peg_._10 and 1423768_._3_._peg_._12 and 1423768_._3_._peg_._1361 and 1423768_._3_._peg_._14 and 1423768_._3_._peg_._276 and 1423768_._3_._peg_._280 and 1423768_._3_._peg_._286 and 1423768_._3_._peg_._302 and 1423768_._3_._peg_._317 and 1423768_._3_._peg_._322 and 1423768_._3_._peg_._341 and 1423768_._3_._peg_._342 and 1423768_._3_._peg_._351 and 1423768_._3_._peg_._352 and 1423768_._3_._peg_._429 and 1423768_._3_._peg_._493 and 1423768_._3_._peg_._499 and 1423768_._3_._peg_._524 and 1423768_._3_._peg_._558 and 1423768_._3_._peg_._575 and 1423768_._3_._peg_._597 and 1423768_._3_._peg_._599 and 1423768_._3_._peg_._600 and 1423768_._3_._peg_._610 and 1423768_._3_._peg_._658 and 1423768_._3_._peg_._662 and 1423768_._3_._peg_._676 and 1423768_._3_._peg_._683 and 1423768_._3_._peg_._697 and 1423768_._3_._peg_._699 and 1423768_._3_._peg_._716 and 1423768_._3_._peg_._717 and 1423768_._3_._peg_._762 and 1423768_._3_._peg_._763 and 1423768_._3_._peg_._770 and 1423768_._3_._peg_._777 and 1423768_._3_._peg_._778 and 1423768_._3_._peg_._812 and 1423768_._3_._peg_._836 and 1423768_._3_._peg_._837 and 1423768_._3_._peg_._869 and 1423768_._3_._peg_._938 and 1423768_._3_._peg_._939 and 1423768_._3_._peg_._940 and 1423768_._3_._peg_._948 and 1423768_._3_._peg_._949 and 1423768_._3_._peg_._954 and 1423768_._3_._peg_._956 and 1423768_._3_._peg_._957 and 1423768_._3_._peg_._958 and 1423768_._3_._peg_._962 and 1423768_._3_._peg_._963 and 1423768_._3_._peg_._964 and 1423768_._3_._peg_._965 and 1423768_._3_._peg_._966 and 1423768_._3_._peg_._967 and 1423768_._3_._peg_._968 and 1423768_._3_._peg_._969 and 1423768_._3_._peg_._970 and 1423768_._3_._peg_._971 and 1423768_._3_._peg_._972 and 1423768_._3_._peg_._973 and 1423768_._3_._peg_._974 and 1423768_._3_._peg_._975 and 1423768_._3_._peg_._976 and 1423768_._3_._peg_._977 and 1423768_._3_._peg_._978 and 1423768_._3_._peg_._979 and 1423768_._3_._peg_._980 and 1423768_._3_._peg_._981 and 1423768_._3_._peg_._982 and 1423768_._3_._peg_._984 and 1423768_._3_._peg_._985 and 1423768_._3_._peg_._991

177. CDP-diacylglycerol synthetase (n-C16:1) (rxn08310_c), EC 2.7.7.41
   CTP + 1,2-dihexadec-9-enoyl-sn-glycerol 3-phosphate ⇌ PPi + H+ + CDP-1,2-dihexadec-9-enoylglycerol  (cytosol)
   Genes: 1423768_._3_._peg_._806

178. anteisopentadecanoyl-phosphatidate cytidylyltransferase (rxn10224_c), EC 2.7.7.41
   CTP + 1,2-dianteisopentadecanoyl-sn-glycerol 3-phosphate ⇌ PPi + H+ + CDP-1,2-dianteisopentadecanoylglycerol  (cytosol)
   Genes: 1423768_._3_._peg_._806

179. UDPglucosamine 4-epimerase (rxn02737_c), EC 5.1.3.16
   UDP-glucosamine ⇌ UDP-galactosamine  (cytosol)
   Genes: 1423768_._3_._peg_._1119

180. ATP:erythritol 4-phosphotransferase (rxn01754_c), EC 2.7.1.27
   ATP + Phycite ⇌ ADP + D-Erythritol 4-phosphate  (cytosol)
   Genes: 1423768_._3_._peg_._655

181. 3-Oxooctodecanoyl-ACP:malonyl-[acyl-carrier-protein] C-acyltransferase (decarboxylating) (rxn05460_c), EC 2.3.1.0
   hexadecanoyl-acp + Malonyl-acyl-carrierprotein- → CO2 + ACP + 3-Oxooctodecanoyl-ACP  (cytosol)
   Genes: 1423768_._3_._peg_._1120 and 1423768_._3_._peg_._1132

182. rxn04132 (rxn04132_c)
   H2O + 5-Hydroxyisourate → CO2 + H+ + (R)-Allantoin  (cytosol)

183. anteisopentadecanoyl-lipoteichoic acid synthesis (n=24), linked, unsubstituted (rxn10296_c), EC 2.7.8.12
   24 CDPglycerol + Diglucosyl-1,2 dianteisopentadecanoylglycerol ⇌ 24 CMP + 24 H+ + Anteisopentadecanoyllipoteichoic acid (n=24), linked, unsubstituted  (cytosol)
   Genes: 1423768_._3_._peg_._773

184. anteisopentadecanoyl-lipoteichoic acid synthesis (n=24), linked, glucose substituted (rxn10305_c), EC 2.4.1.52
   24 UDP-glucose + Anteisopentadecanoyllipoteichoic acid (n=24), linked, unsubstituted ⇌ 24 UDP + Anteisopentadecanoyllipoteichoic acid (n=24), linked, glucose substituted  (cytosol)
   Genes: 1423768_._3_._peg_._1178 or 1423768_._3_._peg_._229 or 1423768_._3_._peg_._230

185. ATP:protein-L-histidine N(pi)-phosphotransferase (rxn06197_c), EC 2.7.13.1
   ATP + Protein histidine ⇌ ADP + H+ + Protein N-pros-phosphohistidine  (cytosol)
   Genes: 1423768_._3_._peg_._545

186. CDP-diacylglycerol synthetase (n-C18:1) (rxn08312_c), EC 2.7.7.41
   CTP + 1,2-dioctadec-11-enoyl-sn-glycerol 3-phosphate ⇌ PPi + H+ + CDP-1,2-dioctadec-11-enoylglycerol  (cytosol)
   Genes: 1423768_._3_._peg_._806

187. rxn06750 (rxn06750_c), EC 2.4.99.8
   CMP-N-acetylneuraminate + GM2 ⇌ CMP + H+ + GD2  (cytosol)
   Genes: 1423768_._3_._peg_._690

188. CDP-diacylglycerol synthetase (n-C16:0) (rxn08309_c), EC 2.7.7.41
   CTP + 1,2-dihexadecanoyl-sn-glycerol 3-phosphate ⇌ PPi + H+ + CDP-1,2-dihexadecanoylglycerol  (cytosol)
   Genes: 1423768_._3_._peg_._806

189. 4-methyl-trans-pent-2-enoyl-ACP:NAD+ oxidoreductase (A-specific) (rxn05445_c), EC 1.3.1.0
   NADH + H+ + 4-methyl-trans-pent-2-enoyl-ACP → NAD + 4-methyl-pentanoyl-ACP  (cytosol)
   Genes: 1423768_._3_._peg_._1123

190. 4-methyl-pentanoyl-ACP:malonyl-[acyl-carrier-protein] C-acyltransferase (decarboxylating) (rxn05413_c), EC 2.3.1.0
   Malonyl-acyl-carrierprotein- + 4-methyl-pentanoyl-ACP → CO2 + ACP + 6-methyl-3-oxo-heptanoyl-ACP  (cytosol)
   Genes: 1423768_._3_._peg_._1120 and 1423768_._3_._peg_._1132

191. 2-oxo-acid carboxy-lyase (aldehyde-forming) (rxn05882_c), EC 4.1.1.1
   H+ + 2-Oxo acid ⇌ CO2 + RCHO  (cytosol)
   Genes: 1423768_._3_._peg_._115

192. 12-methyl-trans-tridec-2-enoyl-ACP:NAD+ oxidoreductase (A-specific) (rxn05449_c), EC 1.3.1.0
   NADH + H+ + 12-methyl-trans-tridec-2-enoyl-ACP → NAD + 12-methyl-tridecanoyl-ACP  (cytosol)
   Genes: 1423768_._3_._peg_._1123

193. 12-methyl-tridecanoyl-ACP:malonyl-[acyl-carrier-protein] C-acyltransferase (decarboxylating) (rxn05429_c), EC 2.3.1.0
   Malonyl-acyl-carrierprotein- + 12-methyl-tridecanoyl-ACP → CO2 + ACP + 14-methyl-3-oxo-pentadecanoyl-ACP  (cytosol)
   Genes: 1423768_._3_._peg_._1120 and 1423768_._3_._peg_._1132

194. [Protein]-L-serine epimerase (rxn06870_c), EC 5.1.1.16
   Protein serine ⇌ [Protein]-D-serine  (cytosol)
   Genes: 1423768_._3_._peg_._533

195. ADP:D-ribose-5-phosphate adenylyltransferase (rxn00773_c), EC 2.7.7.35
   ADP + ribose-5-phosphate ⇌ Phosphate + ADPribose  (cytosol)
   Genes: 1423768_._3_._peg_._907

196. isopentadecanoyl-lipoteichoic acid synthesis (n=24), linked, unsubstituted (rxn10295_c), EC 2.7.8.12
   24 CDPglycerol + Diglucosyl-1,2 diisopentadecanoylglycerol ⇌ 24 CMP + 24 H+ + Isopentadecanoyllipoteichoic acid (n=24), linked, unsubstituted  (cytosol)
   Genes: 1423768_._3_._peg_._773

197. isopentadecanoyl-lipoteichoic acid synthesis (n=24), linked, glucose substituted (rxn10304_c), EC 2.4.1.52
   24 UDP-glucose + Isopentadecanoyllipoteichoic acid (n=24), linked, unsubstituted ⇌ 24 UDP + Isopentadecanoyllipoteichoic acid (n=24), linked, glucose substituted  (cytosol)
   Genes: 1423768_._3_._peg_._1178 or 1423768_._3_._peg_._229 or 1423768_._3_._peg_._230

198. CMP-N-acetylneuraminate:alpha-N-acetylneuraminyl-2,3-beta-D-galactoside alpha-2,8-N-acetylneuraminyltransferase (rxn06728_c), EC 2.4.99.8
   CMP-N-acetylneuraminate + alpha-N-Acetylneuraminyl-2,3-beta-D-galactosyl-R ⇌ CMP + H+ + alpha-N-Acetylneuraminyl-2,8-alpha-N-acetylneuraminyl-2,3-beta-D- galactosyl-R  (cytosol)
   Genes: 1423768_._3_._peg_._690

199. D-glucose-6-phosphate aldose-ketose-isomerase (rxn00558_c), EC 5.3.1.9
   D-glucose-6-phosphate ⇌ D-fructose-6-phosphate  (cytosol)
   Genes: 1423768_._3_._peg_._139

200. ITP:D-fructose-6-phosphate 1-phosphotransferase (rxn00557_c), EC 2.7.1.11
   ITP + D-fructose-6-phosphate ⇌ H+ + IDP + D-fructose-1,6-bisphosphate  (cytosol)
   Genes: 1423768_._3_._peg_._563 or 1423768_._3_._peg_._992

201. UTP:D-fructose-6-phosphate 1-phosphotransferase (rxn00556_c), EC 2.7.1.11
   UTP + D-fructose-6-phosphate ⇌ UDP + H+ + D-fructose-1,6-bisphosphate  (cytosol)
   Genes: 1423768_._3_._peg_._563 or 1423768_._3_._peg_._992

202. CTP:D-fructose-6-phosphate 1-phosphotransferase (rxn00554_c), EC 2.7.1.11
   CTP + D-fructose-6-phosphate ⇌ H+ + CDP + D-fructose-1,6-bisphosphate  (cytosol)
   Genes: 1423768_._3_._peg_._563 or 1423768_._3_._peg_._992

203. ATP:D-fructose 6-phosphotransferase (rxn00547_c), EC 2.7.1.1, 2.7.1.4
   ATP + D-Fructose ⇌ ADP + H+ + D-fructose-6-phosphate  (cytosol)
   Genes: 1423768_._3_._peg_._1317 or 1423768_._3_._peg_._140

204. Lysolecithin 2,3-acylmutase (rxn02391_c), EC 5.4.1.1
   3-Lysolecithin ⇌ 2-Lysolecithin  (cytosol)
   Genes: 1423768_._3_._peg_._413

205. isopentadecanoyl-phosphatidate cytidylyltransferase (rxn10223_c), EC 2.7.7.41
   CTP + 1,2-diisopentadecanoyl-sn-glycerol 3-phosphate ⇌ PPi + H+ + CDP-1,2-diisopentadecanoylglycerol  (cytosol)
   Genes: 1423768_._3_._peg_._806

206. 8-methyl-trans-non-2-enoyl-ACP:NAD+ oxidoreductase (A-specific) (rxn05447_c), EC 1.3.1.0
   NADH + H+ + 8-methyl-trans-non-2-enoyl-ACP → NAD + 8-methyl-nonanoyl-ACP  (cytosol)
   Genes: 1423768_._3_._peg_._1123

207. 8-methyl-nonanoyl-ACP:malonyl-[acyl-carrier-protein] C-acyltransferase (decarboxylating) (rxn05421_c), EC 2.3.1.0
   Malonyl-acyl-carrierprotein- + 8-methyl-nonanoyl-ACP → CO2 + ACP + 10-methyl-3-oxo-undecanoyl-ACP  (cytosol)
   Genes: 1423768_._3_._peg_._1120 and 1423768_._3_._peg_._1132

208. myristoyl-lipoteichoic acid synthesis (n=24), linked, unsubstituted (rxn10290_c), EC 2.7.8.12
   24 CDPglycerol + Diglucosyl-1,2 dimyristoylglycerol ⇌ 24 CMP + 24 H+ + Myristoyllipoteichoic acid (n=24), linked, unsubstituted  (cytosol)
   Genes: 1423768_._3_._peg_._773

209. myristoyl-lipoteichoic acid synthesis (n=24), linked, glucose substituted (rxn10299_c), EC 2.4.1.52
   24 UDP-glucose + Myristoyllipoteichoic acid (n=24), linked, unsubstituted ⇌ 24 UDP + Myristoyllipoteichoic acid (n=24), linked, glucose substituted  (cytosol)
   Genes: 1423768_._3_._peg_._1178 or 1423768_._3_._peg_._229 or 1423768_._3_._peg_._230

210. Undecaprenyl-diphospho-N-acetylmuramoyl-(N-acetylglucosamine)- (rxn03409_c), EC 6.3.1.2
   ATP + NH3 + Undecaprenyl-diphospho-N-acetylmuramoyl--N-acetylglucosamine-L-ala-D-glu-meso-2-6-diaminopimeloyl-D-ala-D-ala → ADP + Phosphate + H+ + Undecaprenyl-diphospho-N-acetylmuramoyl-(N-acetylglucosamine)-L-alanyl-D-glutaminyl-meso-2,6-diaminopimeloyl-D-alanyl-D-alanine  (cytosol)
   Genes: 1423768_._3_._peg_._701

211. CDP-glycerol:poly(glycerophosphate) glycerophosphotransferase (rxn10192_c), EC 2.7.8.12
   45 CDPglycerol + N-Acetyl-beta-D-mannosaminyl-1,4-N-acetyl-D- glucosaminyldiphosphoundecaprenol ⇌ 45 CMP + 45 H+ + Prenol-45n teichoic acid  (cytosol)
   Genes: 1423768_._3_._peg_._773

212. Poly(glycerol-phosphate) alpha-glucosyltransferase (rxn10193_c), EC 2.4.1.52
   45 UDP-glucose + Prenol-45n teichoic acid ⇌ 45 UDP + Prenol-45n teichoic acid-glucose substituted  (cytosol)
   Genes: 1423768_._3_._peg_._1178 or 1423768_._3_._peg_._229 or 1423768_._3_._peg_._230

213. D-alanine-poly(phosphoribitol) ligase (rxn10191_c), EC 6.1.1.13
   45 ATP + 45 D-Alanine + Prenol-45n teichoic acid → 45 PPi + 45 AMP + 90 H+ + Prenol-45n teichoic acid-alanine substituted  (cytosol)

214. adenylate kinase (Inorganic triphosphate) (rxn10052_c)
   AMP + Triphosphate ⇌ ADP + PPi  (cytosol)
   Genes: 1423768_._3_._peg_._960

215. rxn04133 (rxn04133_c)
   H2O + 5-Hydroxyisourate → CO2 + H+ + Allantoin  (cytosol)

216. palmitoyl-lipoteichoic acid synthesis (n=24), linked, unsubstituted (rxn10289_c), EC 2.7.8.12
   24 CDPglycerol + Diglucosyl-1,2 dipalmitoylglycerol ⇌ 24 CMP + 24 H+ + Palmitoyllipoteichoic acid (n=24), linked, unsubstituted  (cytosol)
   Genes: 1423768_._3_._peg_._773

217. palmitoyl-lipoteichoic acid synthesis (n=24), linked, glucose substituted (rxn10298_c), EC 2.4.1.52
   24 UDP-glucose + Palmitoyllipoteichoic acid (n=24), linked, unsubstituted ⇌ 24 UDP + Palmitoyllipoteichoic acid (n=24), linked, glucose substituted  (cytosol)
   Genes: 1423768_._3_._peg_._1178 or 1423768_._3_._peg_._229 or 1423768_._3_._peg_._230

218. hydrogen peroxide reductase (thioredoxin) (rxn09296_c), EC 1.11.1.-
   H2O2 + trdrd → 2 H2O + trdox  (cytosol)
   Genes: Thioredoxin or Thioredoxin

219. trans-Octodec-2-enoyl-ACP:NAD+ oxidoreductase (A-specific) (rxn05464_c), EC 1.3.1.0
   NADH + H+ + trans-Octodec-2-enoyl-ACP → NAD + Octodecanoyl-ACP  (cytosol)
   Genes: 1423768_._3_._peg_._1123

220. rxn06759 (rxn06759_c), EC 2.4.99.8
   CMP-N-acetylneuraminate + GM1 ⇌ CMP + H+ + GD1b  (cytosol)
   Genes: 1423768_._3_._peg_._690

221. CDP-diacylglycerol synthetase (n-C14:0) (rxn08307_c), EC 2.7.7.41
   CTP + 1,2-ditetradecanoyl-sn-glycerol 3-phosphate ⇌ PPi + H+ + CDP-1,2-ditetradecanoylglycerol  (cytosol)
   Genes: 1423768_._3_._peg_._806

222. 2-dehydropantoate formaldehyde-lyase (3-methyl-2-oxobutanoate-forming) (rxn00905_c), EC 2.1.2.11, 4.1.2.12
   2-Dehydropantoate ⇌ Formaldehyde + 3-Methyl-2-oxobutanoate  (cytosol)
   Genes: 1423768_._3_._peg_._1239

223. formaldehyde:NAD+ oxidoreductase (mycothiol-formylating) (rxn03618_c), EC 1.2.1.-, 1.2.1.66
   NAD + Formaldehyde + Mycothiol ⇌ NADH + H+ + S-Formylmycothiol  (cytosol)
   Genes: 1423768_._3_._peg_._1067

224. Adenosine 3',5'-bisphosphate 3'-phosphohydrolase (rxn00137_c), EC 3.1.3.7
   H2O + Adenosine 3-5-bisphosphate → Phosphate + AMP  (cytosol)

225. Lysophospholipase L2 (2-acylglycerophosphoethanolamine, n-C18:0) (rxn08843_c), EC 3.1.1.5
   H+ + Glycerophosphoethanolamine + ocdca → H2O + 2-Acyl-sn-glycero-3-phosphoethanolamine (n-C18:0)  (cytosol)

226. Phospholipase A1 (phosphatidylethanolamine, n-C18:0) (periplasm) (rxn09135_c), EC 3.1.1.32
   H+ + ocdca + 2-Acyl-sn-glycero-3-phosphoethanolamine (n-C18:0) → H2O + phosphatidylethanolamine dioctadecanoyl  (cytosol)

227. 2-octaprenylphenol hydroxylase (rxn12225_c)
   O2 + 2 2-Octaprenylphenol → 2 2-Octaprenyl-6-hydroxyphenol  (cytosol)

228. Lysophospholipase L1 (2-acylglycerophosphoglycerol, n-C18:0) (periplasm) (rxn08815_c), EC 3.1.1.5
   H+ + ocdca + Glycerophosphoglycerol → H2O + 1-Acyl-sn-glycero-3-phosphoglycerol octadecanoyl  (cytosol)

229. Phospholipase A2 (phosphatidylglycerol, n-C18:0) (periplasm) (rxn09163_c), EC 3.1.1.4
   H+ + ocdca + 1-Acyl-sn-glycero-3-phosphoglycerol octadecanoyl → H2O + Phosphatidylglycerol dioctadecanoyl  (cytosol)

230. stearoyl-cardiolipin synthase (rxn10336_c)
   2 Phosphatidylglycerol dioctadecanoyl → Glycerol + Stearoylcardiolipin (B. subtilis)  (cytosol)

231. trans-hexaprenyltranstransferase (rxn03891_c), EC 2.5.1.-, 2.5.1.30
   Isopentenyldiphosphate + all-trans-Hexaprenyl diphosphate → PPi + H+ + all-trans-Heptaprenyl diphosphate  (cytosol)

232. rxn12008 (rxn12008_c), EC 2.5.1.-
   Isopentenyldiphosphate + all-trans-Heptaprenyl diphosphate → PPi + H+ + Farnesylfarnesylgeraniol  (cytosol)

233. 2-octaprenyl-6-methoxyphenol hydroxylase (rxn12224_c)
   O2 + 2-Octaprenyl-6-methoxyphenol → H2O + 2-Octaprenyl-6-methoxy-1,4-benzoquinone  (cytosol)

234. TECA4S (rxn10197_c)
   H2O + 30 UDP-glucose + 30 UDP-N-acetyl-D-galactosamine → 30 UDP + 30 H+ + 30 UMP + tcam  (cytosol)

235. Maltodextrin glucosidase (dextrin) (rxn09989_c)
   5 H2O + Dextrin → 6 D-Glucose  (cytosol)

236. D-glucose aldose-ketose-isomerase (rxn00223_c), EC 5.3.1.5
   D-Glucose ⇌ D-Fructose  (cytosol)
   Genes: 1423768_._3_._peg_._139

237. cob(II)yrinic acid a,c-diamide reductase (rxn10482_c)
   NAD + H+ + 2 Cob(I)yrinate diamide → NADH + 2 Cob(II)yrinate diamide  (cytosol)

238. biotin-carboxyl-carrier-protein:carbon-dioxide ligase (ADP-forming) (rxn06672_c), EC 6.3.4.14
   ATP + H2CO3 + Holo-[carboxylase] ⇌ ADP + Phosphate + H+ + Carboxybiotin-carboxyl-carrier protein  (cytosol)
   Genes: 1423768_._3_._peg_._1126 and 1423768_._3_._peg_._1128 and 1423768_._3_._peg_._163

239. Acetyl-CoA:carbon-dioxide ligase (ADP-forming) (rxn06673_c), EC 6.4.1.2
   Acetyl-CoA + Carboxybiotin-carboxyl-carrier protein → Malonyl-CoA + Holo-[carboxylase]  (cytosol)
   Genes: 1423768_._3_._peg_._1124 and 1423768_._3_._peg_._1125

240. L-Lactate dehydrogenase (menaquinone) (rxn08793_c), EC 1.1.2.3
   L-Lactate + Menaquinone 8 → Pyruvate + Menaquinol 8  (cytosol)
   Genes: 1423768_._3_._peg_._310 or 1423768_._3_._peg_._573

241. S-adenosylmethione:2-demthylmenaquinone methyltransferase (menaquinone 7) (rxn13661_c)
   S-Adenosyl-homocysteine + H+ + Menaquinone 7 → S-Adenosyl-L-methionine + 2dmmq7  (cytosol)

242. S-adenosylmethione:2-demethylmenaquinone methyltransferase (rxn10094_c)
   S-Adenosyl-L-methionine + 2-Demethylmenaquinone 8 → S-Adenosyl-homocysteine + H+ + Menaquinone 8  (cytosol)

243. precorrin-5 C1-methyltransferase (rxn04049_c), EC 2.1.1.-
   S-Adenosyl-homocysteine + H+ + Acetaldehyde + Cobalt-precorrin 6 → H2O + S-Adenosyl-L-methionine + Cobalt-precorrin 5  (cytosol)

244. precorrin-6Y C5,15-methyltransferase (decarboxylating) (rxn04051_c), EC 2.1.1.132
   CO2 + 2 S-Adenosyl-homocysteine + H+ + Cobalt-precorrin 8 → 2 S-Adenosyl-L-methionine + Cobalt-precorrin 6B  (cytosol)

245. Cobalt-precorrin-2 C(20)-methyltransferase (rxn04046_c), EC 2.1.1.151
   S-Adenosyl-homocysteine + Cobalt-precorrin 3 → S-Adenosyl-L-methionine + 2 H+ + Cobalt-precorrin 2  (cytosol)

246. 1,4-dihydroxy-2-naphthoate octaprenyltransferase (rxn05267_c)
   NADH + CO2 + PPi + H+ + 2dmmq7 → NAD + 1-4-Dihydroxy-2-naphthoate + all-trans-Heptaprenyl diphosphate  (cytosol)